Teichoic acid biosynthesis - Escherichia coli O152:H28 SE11 (commensal)
KEGG pathway ecy00552
Organism: Escherichia coli O152:H28 SE11 (commensal) (Prokaryotes > Bacteria > Enterobacteria > Escherichia)
Derived from the reference map by orthology, which does not show that the pathway is active here.
Class: Metabolism > Glycan biosynthesis and metabolism

Teichoic acids (TAs) are a class of cell surface glycopolymers found in the cell wall of Gram-positive bacteria. They are anionic polymers consisting of glycerol phosphate (GroP) or ribitol phosphate (RboP) repeat units linked by phosphodiester bonds. There are two types of teichoic acids: wall teichoic acid (WTA), which is attached to peptidoglycan by a disaccharide linkage unit, and lipoteichoic acid (LTA), which is attached to the plasma membrane by the Glc-DAG anchor. The repat units of both WTA and LTA may further be modified by glycosyl residues and/or D-alanine esters, generating structural variations.

Reactions
* di-trans,poly-cis-Undecaprenyl diphosphate => di-trans,poly-cis-Undecaprenyl phosphate. di-trans,poly-cis-Undecaprenyl diphosphate + H2O <=> di-trans,poly-cis-Undecaprenyl phosphate + Orthophosphate (R05627, EC 3.6.1.27). Catalysed by undecaprenyl-diphosphatase: ECSE_3337; undecaprenyl-diphosphatase: ECSE_0899.
* UDP-N-acetyl-D-glucosamine + di-trans,poly-cis-Undecaprenyl phosphate => N-Acetyl-alpha-D-glucosaminyl-diphospho-ditrans,octacis-undecaprenol. UDP-N-acetyl-D-glucosamine + di-trans,poly-cis-Undecaprenyl phosphate <=> N-Acetyl-alpha-D-glucosaminyl-diphospho-ditrans,octacis-undecaprenol + UMP (R12859, EC 2.7.8.33). Catalysed by UDP-GlcNAc:undecaprenyl-phosphate/decaprenyl-phosphate GlcNAc-1-phosphate transferase: ECSE_4067.

Compounds on the reference map, across all species
UDP-N-acetyl-alpha-D-glucosamine; Choline; D-Alanine; CDP-choline; Phosphatidylglycerol; CDP-glycerol; Choline phosphate; 1,2-Diacyl-sn-glycerol; CDP-ribitol; di-trans,poly-cis-Undecaprenyl diphosphate; UDP-2-acetamido-4-dehydro-2,6-dideoxyglucose; di-trans,poly-cis-Undecaprenyl phosphate; N-Acetyl-beta-D-mannosaminyl-(1->4)-N-acetyl-alpha-D-glucosaminyl-diphospho-ditrans,octacis-undecaprenol; UDP-D-glucose; UDP-D-galactose; UDP-N-acetyl-D-glucosamine; UDP-N-acetyl-D-galactosamine; UDP-N-acetyl-D-mannosamine; beta-GlcNAc-P-undecaprenol; N-Acetyl-alpha-D-glucosaminyl-diphospho-ditrans,octacis-undecaprenol; 4-O-[(2R)-1-Glycerophospho]-N-acetyl-beta-D-mannosaminyl-(1->4)-N-acetyl-alpha-D-glucosaminyl-diphospho-ditrans,octacis-undecaprenol; PolyGroP-WTA; alpha-Glycosylated WTA; Und-PP-GlcNAc-ManNAc-GroP-RboP; PolyRboP-WTA; beta-Glycosylated WTA; (Ala)1 (Glc)1 (GlcNAc)1 (Gro)1 (ManNAc)1 (Rib-ol)2 (*)1 (P)3 (PP-Und)1; (GlcNAc)1 (Gro)2 (ManNAc)1 (P)2 (PP-Und)1; (GlcNAc)1 (Gro)2 (ManNAc)1 (Rib-ol)1 (*)1 (P)3 (PP-Und)1; alpha-O-GlcNAcylated WTA; (Ala)1 (GlcNAc)2 (Gro)2 (ManNAc)1 (Rib-ol)1 (*)1 (P)3 (PP-Und)1; beta-O-GlcNAcylated WTA; (Ala)1 (GlcNAc)2 (Gro)2 (ManNAc)1 (Rib-ol)1 (*)1 (P)3 (PP-Und)1; (GlcNAc)2 (Gro)2 (ManNAc)1 (Rib-ol)1 (*)1 (P)3 (PP-Und)1; (Ala)1 (GlcNAc)2 (Gro)2 (ManNAc)1 (Rib-ol)1 (*)1 (P)3 (PP-Und)1; (Ala)1 (Glc)1 (GlcNAc)1 (Gro)2 (ManNAc)1 (*)1 (P)2 (PP-Und)1; beta-Glc-DAG; Glc2-DAG; GroP-Glc2DAG; Polyglycerolphosphate lipoteichoic acid; (DAG)1 (Glc)2 (GlcNAc)1 (Gro)2 (*)1 (P)2; (Ala)1 (DAG)1 (Glc)2 (GlcNAc)1 (Gro)2 (*)1 (P)2; alpha-Glc-DAG; GalGlc-DAG; GroP-Gal-Glc-DAG; Polyglycerolphosphate lipoteichoic acid; Und-P-Gal; (DAG)1 (Gal)2 (Glc)1 (Gro)2 (*)1 (P)2; (Ala)1 (DAG)1 (Gal)2 (Glc)1 (Gro)2 (*)1 (P)2; UDP-AATGal; (FucNAc4N)1 (PP-Und)1; (FucNAc4N)1 (Glc)1 (PP-Und)1; (FucNAc4N)1 (Glc)1 (Rib-ol)1 (P)1 (PP-Und)1; (FucNAc4N)1 (GalNAc)1 (Glc)1 (Rib-ol)1 (P)1 (PP-Und)1; (FucNAc4N)1 (GalNAc)2 (Glc)1 (Rib-ol)1 (P)1 (PP-Und)1; (Cho)1 (FucNAc4N)1 (GalNAc)2 (Glc)1 (Rib-ol)1 (P)2 (PP-Und)1; (Cho)2 (FucNAc4N)1 (GalNAc)2 (Glc)1 (Rib-ol)1 (P)3 (PP-Und)1; (Cho)4 (FucNAc4N)2 (GalNAc)4 (Glc)2 (Rib-ol)2 (*)1 (P)6 (PP-Und)1; (Cho)4 (DAG)1 (FucNAc4N)2 (GalNAc)4 (Glc)3 (Rib-ol)2 (*)1 (P)6

Related pathways
* Glycerolipid metabolism; Terpenoid backbone biosynthesis
